One subsystem of ecoli_k12_genome (kshitijtandon/fisabio-gapseq-workshop), a genome-scale metabolic model of an organism or community that the file does not name: 4 reactions and 2 genes.

1. Succinate:CoA ligase (GDP-forming), EC 6.2.1.4
   CoA + GTP + Succinate → Phosphate + GDP + Succinyl-CoA  (cytosol)
   Genes: NP_415256.1 and NP_415257.1

2. Succinate:CoA ligase (IDP-forming), EC 6.2.1.4
   CoA + Succinate + ITP → Phosphate + Succinyl-CoA + IDP  (cytosol)
   Genes: NP_415256.1 and NP_415257.1

3. Itaconate:CoA ligase (IDP-forming), EC 6.2.1.4
   H+ + CoA + ITP + Itaconate ⇌ Phosphate + IDP + Itaconyl-CoA  (cytosol)
   Genes: NP_415256.1 and NP_415257.1

4. Itaconate:CoA ligase (GDP-forming), EC 6.2.1.4
   H+ + CoA + GTP + Itaconate ⇌ Phosphate + GDP + Itaconyl-CoA  (cytosol)
   Genes: NP_415256.1 and NP_415257.1

Subsystem: itaconate degradation